Model Exported from COBRA Toolbox (Ampholyt/ppa-yli-comparison): Purine and Pyrimidine Biosynthesis
Organism: Yarrowia lipolytica CLIB122
52 reactions and 35 genes.

1. adenylate cyclase (ADNCYC), EC 4.6.1.1
   ATP => cAMP + Diphosphate  (cytoplasm)
   Genes: YALI0B18759g

2. 3 5 cyclic nucleotide phosphodiesterase (PDE1), EC 3.1.4.17, 3.1.4.53
   cAMP + H2O => AMP + H  (cytoplasm)
   Genes: YALI0E32527g or YALI0A08041g

3. Adenosine monophosphate deaminase (AMPDA), EC 3.5.4.17, 3.5.4.6
   AMP + H2O + H => IMP + Ammonium  (cytoplasm)
   Genes: YALI0E11495g

4. adenylosuccinate synthase (ADSS), EC 6.3.4.4
   L_Aspartate + GTP + IMP => N6 1 2 Dicarboxyethyl AMP + GDP + 2 H + Phosphate  (cytoplasm)
   Genes: YALI0E28963g

5. adenylsuccinate lyase (ADSL1r), EC 4.3.2.2
   N6 1 2 Dicarboxyethyl AMP <=> AMP + Fumarate  (cytoplasm)
   Genes: YALI0B17402g

6. adenylosuccinate lyase (ADSL2r), EC 4.3.2.2
   S 2 5 Amino 1 5 phospho D ribosyl imidazole 4 carboxamidosuccinate <=> 5 Amino 1 5 Phospho D ribosyl imidazole 4 carboxamide + Fumarate  (cytoplasm)
   Genes: YALI0B17402g

7. phosphoribosylaminoimidazolecarboxamide formyltransferase (AICART), EC 2.1.2.3
   10_Formyltetrahydrofolate + 5 Amino 1 5 Phospho D ribosyl imidazole 4 carboxamide <=> 5 Formamido 1 5 phospho D ribosyl imidazole 4 carboxamide + 5 6 7 8 Tetrahydrofolate  (cytoplasm)
   Genes: YALI0D24409g or YALI0D24409g

8. IMP cyclohydrolase (IMPC), EC 2.1.2.3, 3.5.4.10
   H2O + IMP <=> 5 Formamido 1 5 phospho D ribosyl imidazole 4 carboxamide  (cytoplasm)
   Genes: YALI0D24409g

9. IMP dehydrogenase (IMPD), EC 1.1.1.205
   H2O + IMP + Nicotinamide adenine dinucleotide => H + Nicotinamide adenine dinucleotide reduced + Xanthosine 5 phosphate  (cytoplasm)
   Genes: YALI0D21530g

10. GMP synthase (GMPS2), EC 6.3.5.2
   ATP + L_Glutamine + H2O + Xanthosine 5 phosphate => AMP + L_Glutamate + GMP + 2 H + Diphosphate  (cytoplasm)
   Genes: YALI0B16104g

11. guanylate kinase GMPATP (GK1), EC 2.7.4.8
   ATP + GMP <=> ADP + GDP  (cytoplasm)
   Genes: YALI0C16434g

12. guanylate kinase GMPdATP (GK2), EC 2.7.4.8
   dATP + GMP <=> dADP + GDP  (cytoplasm)
   Genes: YALI0C16434g

13. aspartate carbamoyltransferase nuclear (ASPCTn), EC 2.1.3.2
   L_Aspartate + Carbamoyl_phosphate => N Carbamoyl L aspartate + H + Phosphate  (nucleus)
   Genes: YALI0E09493g

14. dihydroorotase nuclear (DHORTSn), EC 3.5.2.3
   S Dihydroorotate + H2O <=> N Carbamoyl L aspartate + H  (nucleus)
   Genes: YALI0F22781g

15. ATP adenylyltransferase (ATPATF1), EC 2.7.7.53
   ADP + ATP + H => P1 P4 Bis 5 adenosyl tetraphosphate + Phosphate  (cytoplasm)
   Genes: YALI0F30349g

16. Ap4A hydrolase reversible (AP4AHr)
   P1 P4 Bis 5 adenosyl tetraphosphate + H2O <=> 2 ADP + 2 H  (cytoplasm)
   Genes: YALI0E32736g

17. ATP adenylyltransferase (ATPATF2)
   ADP + GTP + H => P1 5 adenosyl P4 5 guanosyl tetraphosphate + Phosphate  (cytoplasm)
   Genes: YALI0F30349g

18. ATP adenylyltransferase (ATPATF3), EC 2.7.7.53
   GDP + GTP + H => P1 P4 Bis 5 guanosyl tetraphosphate + Phosphate  (cytoplasm)
   Genes: YALI0F30349g

19. Cytosine deaminase (CSND), EC 3.5.4.1
   Cytosine + H2O + H => Ammonium + Uracil  (cytoplasm)
   Genes: YALI0F22517g

20. deoxyuridine phosphorylase (DURIPP), EC 2.4.2.1, 2.4.2.2, 2.4.2.3
   Deoxyuridine + Phosphate <=> 2 Deoxy D ribose 1 phosphate + Uracil  (cytoplasm)
   Genes: YALI0F30129g

21. thymidine phosphorylase (TMDPP), EC 2.4.2.2, 2.4.2.4
   Phosphate + Thymidine <=> 2 Deoxy D ribose 1 phosphate + Thymine  (cytoplasm)
   Genes: YALI0F30129g

22. uracil phosphoribosyltransferase (UPPRT), EC 2.4.2.9
   5 Phospho alpha D ribose 1 diphosphate + Uracil => Diphosphate + UMP  (cytoplasm)
   Genes: YALI0E20625g and YALI0F31273g

23. yUMP synthetase (YUMPS)
   alpha D Ribose 5 phosphate + Uracil <=> H2O + Pseudouridine 5 phosphate  (cytoplasm)
   Genes: YALI0F18216g or YALI0C12749g or YALI0D25234g

24. CTP synthase NH3 (CTPS1), EC 6.3.4.2
   ATP + Ammonium + UTP => ADP + CTP + 2 H + Phosphate  (cytoplasm)
   Genes: YALI0B05368g

25. CTP synthase glutamine (CTPS2), EC 6.3.4.2
   ATP + L_Glutamine + H2O + UTP => ADP + CTP + L_Glutamate + 2 H + Phosphate  (cytoplasm)
   Genes: YALI0B05368g

26. cytidine deaminase (CYTD), EC 3.5.4.5
   Cytidine + H2O + H => Ammonium + Uridine  (cytoplasm)
   Genes: YALI0D17072g

27. uridine kinase ATPUridine (URIK1), EC 2.7.1.213, 2.7.1.48
   ATP + Uridine => ADP + H + UMP  (cytoplasm)
   Genes: YALI0E31009g

28. uridine kinase GTPUridine (URIK2), EC 2.7.1.48
   GTP + Uridine => GDP + H + UMP  (cytoplasm)
   Genes: YALI0E31009g

29. dCMP deaminase (DCMPDA), EC 3.5.4.12
   dCMP + H2O + H <=> dUMP + Ammonium  (cytoplasm)
   Genes: YALI0C23210g

30. thymidylate synthase (TMDS), EC 2.1.1.45
   dUMP + 5 10 Methylenetetrahydrofolate => 7 8 Dihydrofolate + dTMP  (cytoplasm)
   Genes: YALI0C10901g

31. deoxyguanylate kinase dGMPATP (DGK1), EC 2.7.4.12, 2.7.4.13, 2.7.4.8
   ATP + dGMP <=> ADP + dGDP  (cytoplasm)
   Genes: YALI0C16434g

32. dihydoorotic acid dehydrogenase (DHORD)
   S Dihydroorotate + O2 <=> Hydrogen_peroxide + Orotate  (cytoplasm)

33. dihydoorotic acid ubiquinone 6 (DHORD4)
   S Dihydroorotate [cytoplasm] + Ubiquinone_6 [mitochondrion] <=> Orotate [cytoplasm] + Ubiquinol_6 [mitochondrion]

34. orotate phosphoribosyltransferase (ORPT), EC 2.4.2.10
   Orotidine 5 phosphate + Diphosphate <=> Orotate + 5 Phospho alpha D ribose 1 diphosphate  (cytoplasm)
   Genes: YALI0F21527g

35. glutamine phosphoribosyldiphosphate amidotransferase (GLUPRT), EC 2.4.2.14
   L_Glutamine + H2O + 5 Phospho alpha D ribose 1 diphosphate => L_Glutamate + Diphosphate + 5 Phospho beta D ribosylamine  (cytoplasm)
   Genes: YALI0B15304g

36. phosphoribosylglycinamide synthase (PRAGSr), EC 6.3.4.13
   ATP + Glycine + 5 Phospho beta D ribosylamine => ADP + N1 5 Phospho D ribosyl glycinamide + H + Phosphate  (cytoplasm)
   Genes: YALI0F21010g

37. phosphoribosylglycinamide formyltransferase irreversible (GARFTi)
   10_Formyltetrahydrofolate + N1 5 Phospho D ribosyl glycinamide => N2 Formyl N1 5 phospho D ribosyl glycinamide + H + 5 6 7 8 Tetrahydrofolate  (cytoplasm)
   Genes: YALI0D03069g

38. phosphoribosylformylglycinamidine synthase (PRFGS), EC 6.3.5.3
   ATP + N2 Formyl N1 5 phospho D ribosyl glycinamide + L_Glutamine + H2O => ADP + 2 Formamido N1 5 phospho D ribosyl acetamidine + L_Glutamate + H + Phosphate  (cytoplasm)
   Genes: YALI0F30019g

39. phosphoribosylaminoimidazole synthase (PRAIS), EC 6.3.3.1
   ATP + 2 Formamido N1 5 phospho D ribosyl acetamidine => ADP + 5 amino 1 5 phospho D ribosyl imidazole + 2 H + Phosphate  (cytoplasm)
   Genes: YALI0F21010g

40. phosphoribosylaminoimidazole carboxylase (AIRCr), EC 4.1.1.21
   5 amino 1 5 phospho D ribosyl imidazole + CO2 <=> 5 amino 1 5 phospho D ribosyl imidazole 4 carboxylate + H  (cytoplasm)
   Genes: YALI0B23188g

41. phosphoribosylaminoimidazolesuccinocarboxamide synthase (PRASCS)
   5 amino 1 5 phospho D ribosyl imidazole 4 carboxylate + L_Aspartate + ATP <=> S 2 5 Amino 1 5 phospho D ribosyl imidazole 4 carboxamidosuccinate + ADP + H + Phosphate  (cytoplasm)
   Genes: YALI0E33033g

42. dihydroorotase (DHORTS), EC 3.5.2.3
   S Dihydroorotate + H2O <=> N Carbamoyl L aspartate + H  (cytoplasm)
   Genes: YALI0F22781g

43. deoxyuridine kinase ATPDeoxyuridine (DURIK1), EC 2.7.1.145, 2.7.1.21
   ATP + Deoxyuridine => ADP + dUMP + H  (cytoplasm)

44. dUTP diphosphatase (DUTPDP), EC 3.6.1.-, 3.6.1.23, 3.6.1.9
   dUTP + H2O => dUMP + H + Diphosphate  (cytoplasm)
   Genes: YALI0F19448g

45. orotidine 5 phosphate decarboxylase (OMPDC), EC 4.1.1.23
   H + Orotidine 5 phosphate => CO2 + UMP  (cytoplasm)

46. 3 5 cyclic nucleotide phosphodiesterase (PDE2), EC 3.1.4.17
   3 5 Cyclic dAMP + H2O => dAMP + H  (cytoplasm)
   Genes: YALI0E32527g or YALI0A08041g

47. 3 5 cyclic nucleotide phosphodiesterase (PDE3)
   3 5 Cyclic IMP + H2O => H + IMP  (cytoplasm)
   Genes: YALI0E32527g or YALI0A08041g

48. 3 5 cyclic nucleotide phosphodiesterase (PDE4), EC 3.1.4.17, 3.1.4.35
   3 5 Cyclic GMP + H2O => GMP + H  (cytoplasm)
   Genes: YALI0E32527g or YALI0A08041g

49. 3 5 cyclic nucleotide phosphodiesterase (PDE5)
   3 5 Cyclic CMP + H2O => CMP + H  (cytoplasm)
   Genes: YALI0E32527g or YALI0A08041g

50. thymidine kinase ATPthymidine (TMDK1), EC 2.7.1.145, 2.7.1.21
   ATP + Thymidine => ADP + dTMP + H  (cytoplasm)

51. thioredoxin reductase NADPH (TRDR), EC 1.6.4.5, 1.8.1.9
   H + Nicotinamide adenine dinucleotide phosphate reduced + Oxidized_thioredoxin => Nicotinamide adenine dinucleotide phosphate + Reduced_thioredoxin  (cytoplasm)
   Genes: YALI0D27126g

52. thioredoxin reductase NADPH (TRDRm), EC 1.6.4.5, 1.8.1.9
   H + Nicotinamide adenine dinucleotide phosphate reduced + Oxidized_thioredoxin => Nicotinamide adenine dinucleotide phosphate + Reduced_thioredoxin  (mitochondrion)
   Genes: YALI0D27126g

Genes: YALI0B18759g, YALI0B17402g, YALI0E28963g, YALI0D24409g, YALI0B23188g, YALI0E11495g, YALI0E32736g, YALI0E09493g, YALI0F30349g, YALI0F22517g, YALI0B05368g, YALI0D17072g, YALI0C23210g, YALI0C16434g, YALI0F22781g, YALI0F30129g, YALI0F19448g, YALI0D03069g, YALI0B15304g, YALI0B16104g, YALI0D21530g, YALI0F21527g, YALI0E32527g, YALI0A08041g, YALI0F21010g, YALI0E33033g, YALI0F30019g, YALI0C10901g, YALI0D27126g, YALI0E20625g, YALI0F31273g, YALI0E31009g, YALI0F18216g, YALI0C12749g, YALI0D25234g